One subsystem of Model Exported from COBRA Toolbox (emilpaulitz/PCM), a genome-scale metabolic model of an organism or community that the file does not name: 4 reactions and 2 genes.

1. hydrogen-peroxide:hydrogen-peroxide oxidoreductase, EC 1.11.1.21, 1.11.1.6
   2 Hydrogen peroxide + 0.448082 prot_standard => 2 H2O, water + O2, oxygen  (chloroplast)
   Note: Imported from aragem model, gpr from Uniprot

2. superoxide:superoxide oxidoreductase (reversible), EC 1.15.1.1
   O2, oxygen + Hydrogen peroxide + 5.08222e-05 prot_G00618 => 2 H+, proton + 2 Superoxide  (chloroplast)
   Genes: ATAre_2_2G27340

3. superoxide:superoxide oxidoreductase, EC 1.15.1.1
   2 H+, proton + 2 Superoxide + 5.08222e-05 prot_G00618 => O2, oxygen + Hydrogen peroxide  (chloroplast)
   Genes: ATAre_2_2G27340

4. glutathione:hydrogen-peroxide oxidoreductase, EC 1.11.1.9
   Hydrogen peroxide + 2 Glutathione + 0.0106857 prot_Q9SZ54 => 2 H2O, water + Glutathione disulfide  (chloroplast)
   Genes: At4g31870
   Note: Imported from aragem model, gpr from Uniprot

Genes: At4g31870, ATAre_2_2G27340

Subsystem: MetaCyc:reactive oxygen species degradation